# Cardiolipin Biosynthesis CL(12:0/a-13:0/a-13:0/i-15:0) (SMP0191854)

Organism: Homo sapiens
Category: Metabolite Pathway / Metabolic

## Reactions among these elements
1. Dihydroxyacetone phosphate + NADH => Glycerol 3-phosphate + NAD; catalyst: Glycerol-3-phosphate dehydrogenase [NAD(+)], cytoplasmic (GPD1)
2. Lauroyl-CoA + Glycerol 3-phosphate => Coenzyme A + LysoPA(12:0/0:0); catalyst: Glycerol-3-phosphate acyltransferase (GPAM), glycerol-3-phosphate acyltransferase

## Proteins
Glycerol-3-phosphate dehydrogenase [NAD(+)], cytoplasmic (GPD1, P21695); 1-Acyl-sn-glycerol-3-phosphate acyltransferase epsilon (AGPAT5, Q9NUQ2); Phosphatidate cytidylyltransferase 2 (CDS2, O95674); CDP-diacylglycerol--glycerol-3-phosphate 3-phosphatidyltransferase, mitochondrial (PGS1, Q32NB8); Phosphatidylglycerophosphatase and protein-tyrosine phosphatase 1 (PTPMT1, Q8WUK0); Cardiolipin synthase (CRLS1, Q9UJA2); Glycerol-3-phosphate acyltransferase

## Genes in the diagram
GPAM

## Metabolites
Anteisotridecanoyl-CoA; CDP-DG(a-13:0/i-15:0); Coenzyme A; Cytidine monophosphate; Cytidine triphosphate; Dihydroxyacetone phosphate; Glycerol 3-phosphate; Hydrogen Ion; Lauroyl-CoA; LysoPA(12:0/0:0); NAD; NADH; PG(16:0/16:0); Phosphate; Pyrophosphate; Water

## Description
Cardiolipin (CL) is an important component of the inner mitochondrial membrane where it constitutes about 20% of the total lipid composition. It is essential for the optimal function of numerous enzymes that are involved in mitochondrial energy metabolism (Wikipedia). Cardiolipin biosynthesis occurs mainly in the mitochondria, but there also exists an alternative synthesis route for CDP-diacylglycerol that takes place in the endoplasmic reticulum. This second route may supplement this pathway. All membrane-localized enzymes are coloured dark green in the image. First, dihydroxyacetone phosphate (or glycerone phosphate) from glycolysis is used by the cytosolic enzyme glycerol-3-phosphate dehydrogenase [NAD(+)] to synthesize sn-glycerol 3-phosphate. Second, the mitochondrial outer membrane enzyme glycerol-3-phosphate acyltransferase esterifies an acyl-group to the sn-1 position of sn-glycerol 3-phosphate to form 1-acyl-sn-glycerol 3-phosphate (lysophosphatidic acid or LPA). Third, the enzyme 1-acyl-sn-glycerol-3-phosphate acyltransferase converts LPA into phosphatidic acid (PA or 1,2-diacyl-sn-glycerol 3-phosphate) by esterifying an acyl-group to the sn-2 position of the glycerol backbone. PA is then transferred to the inner mitochondrial membrane to continue cardiolipin synthesis. Fourth, magnesium-dependent phosphatidate cytidylyltransferase catalyzes the conversion of PA into CDP-diacylglycerol. Fifth, CDP-diacylglycerol--glycerol-3-phosphate 3-phosphatidyltransferase synthesizes phosphatidylglycerophosphate (PGP). Sixth, phosphatidylglycerophosphatase and protein-tyrosine phosphatase dephosphorylates PGP to form phosphatidylglycerol (PG). Last, cardiolipin synthase catalyzes the synthesis of cardiolipin by transferring a phosphatidyl group from a second CDP-diacylglycerol to PG. It requires a divalent metal cation cofactor.

## References
PMID 16678169, PMID 21173190, PMID 22409430, PMID 18238778, PMID 24549054, PMID 7772607, PMID 14702039, PMID 17974005